Pyruvate metabolism in Escherichia coli DEC14A
Subsystem of AGORA2 Escherichia coli DEC14A, a genome-scale metabolic model of Escherichia coli DEC14A, version 2.01. It holds 36 reactions and 75 genes.

1. S-(2-Hydroxyacyl)glutathione hydrolase (2HAGH)
   Water + S-(2-Hydroxyacyl)glutathione ⇌ 2-Hydroxy carboxylate + Reduced glutathione  (cytosol)
   Genes: WP_000286489.1

2. Lactoylglutathione Lyase (LGTHL), EC 4.4.1.5
   Reduced glutathione + methylglyoxal → (R)-S-lactoylglutathionate(1-)  (cytosol)
   Genes: WP_001237796.1 or BE34_RS14120

3. Hydroxyacylglutathione Hydrolase (GLYOX), EC 3.1.2.6
   Water + (R)-S-lactoylglutathionate(1-) → Reduced glutathione + proton + D-lactate  (cytosol)
   Genes: (WP_001052751.1 or BE34_RS20980) or WP_000286489.1

4. D-Lactate dehydrogenase irreversible (D_LACD), EC 1.1.2.4, 1.1.2.5
   2 Ferricytochrome c + D-lactate → 2 Ferrocytochrome C + 2 proton + Pyruvate  (cytosol)
   Genes: BE34_RS15630 or BE34_RS11605 or WP_000097369.1

5. 2-aceto-2-hydroxybutanoate synthase (ACHBS), EC 2.2.1.6
   2-Oxobutanoate + proton + Pyruvate → (S)-2-Aceto-2-hydroxybutanoate + Carbon dioxide  (cytosol)
   Genes: WP_000168480.1 or WP_001315617.1

6. 4-hydroxy-2-oxohexanoate pyruvate-lyase (propanal-forming) (HOHPL)
   Propanal + Pyruvate ⇌ 4-Hydroxy-2-oxohexanoate  (cytosol)
   Genes: WP_001438991.1 or BE34_RS20360

7. D-Lactate Dehydrogenase (LDH_D), EC 1.1.1.28
   D-lactate + Nicotinamide adenine dinucleotide ⇌ proton + Nicotinamide adenine dinucleotide - reduced + Pyruvate  (cytosol)
   Genes: (WP_000097369.1 or BE34_RS11605 or BE34_RS15630) or (WP_000097369.1 or BE34_RS11605 or BE34_RS15630)

8. pyruvate formate lyase (PFL), EC 2.3.1.54
   Coenzyme A + Pyruvate → Acetyl-CoA + Formate  (cytosol)
   Genes: (BE34_RS04005 or BE34_RS18240 or BE34_RS06850 or BE34_RS25240) or (BE34_RS18235 or BE34_RS17860 or BE34_RS04010)

9. acetaldehyde dehydrogenase (acetylating) (ACALD), EC 1.2.1.10
   Acetaldehyde + Coenzyme A + Nicotinamide adenine dinucleotide ⇌ Acetyl-CoA + proton + Nicotinamide adenine dinucleotide - reduced  (cytosol)
   Genes: BE34_RS16160 or WP_000044314.1 or BE34_RS10215

10. Acetyl-CoA:carbon-dioxide ligase (ADP-forming) (ACCOACL), EC 6.4.1.2
   Acetyl-CoA + Carboxybiotin-carboxyl-carrier protein → Holocarboxylase (biotin covalent bound to Lys residue of apoC) + Malonyl-CoA  (cytosol)
   Genes: BE34_RS10775 and BE34_RS21120

11. Pyruvate-flavodoxin oxidoreductase (EC 1.2.7.-) (POR4), EC 1.2.7.1
   Acetyl-CoA + Carbon dioxide + Reduced ferredoxin ⇌ Coenzyme A + Oxidized ferredoxin + proton + Pyruvate  (cytosol)
   Genes: BE34_RS15645

12. pyruvate oxidase (POX), EC 1.2.2.2
   Water + Pyruvate + Ubiquinone-8 → Acetate + Carbon dioxide + Ubiquinol-8  (cytosol)
   Genes: BE34_RS18015

13. acetate kinase (ACKr), EC 2.7.2.1
   Acetate + ATP ⇌ Acetyl phosphate + ADP  (cytosol)
   Genes: (BE34_RS10875 or BE34_RS06845 or WP_000095707.1) or (BE34_RS06845 or WP_001297162.1)

14. acylphosphatase (2) (ACYP_2), EC 3.6.1.7
   Acetyl phosphate + Water → Acetate + proton + hydrogenphosphate  (cytosol)
   Genes: BE34_RS17325

15. Pyrophosphate:acetate phosphotransferase (PPIACPT)
   Acetate + Diphosphate → Acetyl phosphate + hydrogenphosphate  (cytosol)
   Genes: BE34_RS20510 or WP_000661649.1 or WP_000855388.1 or BE34_RS19590

16. phosphotransacetylase (PTAr), EC 2.3.1.8
   Acetyl-CoA + hydrogenphosphate ⇌ Acetyl phosphate + Coenzyme A  (cytosol)
   Genes: WP_000582978.1 or WP_000086722.1 or BE34_RS10870

17. pyruvate oxidase (PYROX), EC 1.2.3.3
   proton + O2 + hydrogenphosphate + Pyruvate → Acetyl phosphate + Carbon dioxide + Hydrogen peroxide  (cytosol)
   Genes: WP_000815362.1

18. Formate-hydrogen lyase (FHL), EC 1.2.1.2, 1.12.1.2
   Formate + proton → Carbon dioxide + Hydrogen  (cytosol)

19. D-lactate dehydrogenase (LDH_D2), EC 1.1.2.4
   D-lactate + Ubiquinone-8 → Pyruvate + Ubiquinol-8  (cytosol)
   Genes: WP_000097369.1 or BE34_RS15630 or BE34_RS11605

20. L-Citramalyl-CoA hydro-lyase (3SCITMCOAHL)
   (3S)-citramalyl-CoA(5-) ⇌ Water + itaconyl-CoA(5-)  (cytosol)
   Genes: BE34_RS12350 or BE34_RS02745 or WP_071783801.1

21. aldehyde dehydrogenase (aminoacetaldehyde, nad[c]) (AACGLYDH), EC 1.2.1.3
   Aminoacetaldehyde + Water + Nicotinamide adenine dinucleotide ⇌ Glycine + 2 proton + Nicotinamide adenine dinucleotide - reduced  (cytosol)
   Genes: WP_001075690.1 or WP_000183978.1 or WP_000115957.1 or WP_000153502.1

22. (R)-Acetoin racemase (ACTNR)
   (R)-Acetoin ⇌ (S)-Acetoin  (cytosol)
   Genes: WP_000816280.1 or BE34_RS05600

23. (S)-alpha-hydroxyglutarate dehydrogenase (AHGDH)
   Nicotinamide adenine dinucleotide + (S)-2-Hydroxyglutarate ⇌ 2-Oxoglutarate + proton + Nicotinamide adenine dinucleotide - reduced  (cytosol)
   Genes: WP_001439177.1

24. 2-Oxogluterate synthase (AKGS), EC 1.2.4.2, 1.8.1.4, 2.3.1.61
   Carbon dioxide + Nicotinamide adenine dinucleotide - reduced + Succinyl-CoA → 2-Oxoglutarate + Coenzyme A + Nicotinamide adenine dinucleotide  (cytosol)
   Genes: BE34_RS18740 or BE34_RS18735

25. alcohol dehydrogenase (glycerol) (ALCD19), EC 1.1.1.1
   D-Glyceraldehyde + proton + Nicotinamide adenine dinucleotide - reduced ⇌ Glycerol + Nicotinamide adenine dinucleotide  (cytosol)
   Genes: WP_000737327.1 or WP_000855625.1 or WP_001349988.1 or BE34_RS16160 or BE34_RS04560 or BE34_RS01095 or BE34_RS20475 or BE34_RS03635

26. Lactaldehyde Dehydrogenase (LCADi), EC 1.2.1.22
   Water + (S)-lactaldehyde + Nicotinamide adenine dinucleotide → 2 proton + L-lactate + Nicotinamide adenine dinucleotide - reduced  (cytosol)
   Genes: BE34_RS04565 or BE34_RS15490

27. S lactate acetaldehyde lyase formate forming (LACL)
   L-lactate → Acetaldehyde + Formate  (cytosol)
   Genes: BE34_RS00360

28. L-Lactate dehydrogenase, irreversible (L_LACD)
   2 Ferricytochrome c + L-lactate → 2 Ferrocytochrome C + 2 proton + Pyruvate  (cytosol)
   Genes: BE34_RS04465

29. L-Lactate dehydrogenase (ubiquinone) (L_LACD2), EC 1.1.2.3
   L-lactate + Ubiquinone-8 → Pyruvate + Ubiquinol-8  (cytosol)
   Genes: BE34_RS04465

30. L-Lactate dehydrogenase (menaquinone) (L_LACD3), EC 1.1.2.3
   L-lactate + Menaquinone 8 → Menaquinol 8 + Pyruvate  (cytosol)
   Genes: BE34_RS04465

31. Lactaldehyde reductase (glycolaldehyde) (LCAR2)
   glycolaldehyde + proton + Nicotinamide adenine dinucleotide - reduced ⇌ 1,2-Ethanediol + Nicotinamide adenine dinucleotide  (cytosol)
   Genes: BE34_RS08665 or WP_000013592.1

32. Malic Enzyme (NADP) (ME2), EC 1.1.1.40
   L-malate + Nicotinamide adenine dinucleotide phosphate → Carbon dioxide + Nicotinamide adenine dinucleotide phosphate - reduced + Pyruvate  (cytosol)
   Genes: BE34_RS10175 or WP_000342642.1

33. Dihydroxyacetone phosphotransferase (DHAPT), EC 2.7.1.121
   glycerone + Phosphoenolpyruvate → Dihydroxyacetone phosphate + Pyruvate  (cytosol)
   Genes: BE34_RS16370 or BE34_RS16370 or BE34_RS16370 or BE34_RS16365 or BE34_RS16370 or BE34_RS16360

34. Methylglyoxal Synthase (MGSA), EC 4.2.3.3
   Dihydroxyacetone phosphate → methylglyoxal + hydrogenphosphate  (cytosol)
   Genes: BE34_RS17350 or WP_000424181.1

35. phosphoenolpyruvate carboxylase (PPC), EC 4.1.1.31
   Carbon dioxide + Water + Phosphoenolpyruvate → proton + Oxaloacetate + hydrogenphosphate  (cytosol)
   Genes: BE34_RS04030 or WP_001005579.1

36. Pyrophosphate:oxaloacetate carboxy-lyase (transphosphorylating) (PPIOAACL)
   Oxaloacetate + Diphosphate → Carbon dioxide + Phosphoenolpyruvate + hydrogenphosphate  (cytosol)
   Genes: BE34_RS08065 or WP_000122080.1